Pathway: Ribosome biogenesis in eukaryotes - Salmonella enterica subsp. enterica serovar 4,[5],12:i:- 08-1736
KEGG pathway seen03008
Organism: Salmonella enterica subsp. enterica serovar 4,[5],12:i:- 08-1736 (Prokaryotes > Bacteria > Enterobacteria > Salmonella)
Genes are placed on KEGG's reference pathway by orthology. The organism may not use every step.
Class: Genetic Information Processing > Translation

[Genes]
* rnc (SE451236_19125): ribonuclease III [K03685; EC 3.1.26.3]
* SE451236_04785: oligoribonuclease [K13288; EC 3.1.-.-]
